Path2Models BMID000000140578: Benzoxazinoid biosynthesis
Organism: Mycobacterium sp. (strain Spyr1)
1 reaction and 1 gene.
The model assigns no subsystems; reactions are grouped by the KEGG pathway of their KEGG reaction, so a group may be only a fragment of its pathway. Arrows are two-way because the pipeline did not curate directions.

- indole + D-glyceraldehyde 3-phosphate ⇌ (1S,2R)-1-C-(indol-3-yl)glycerol 3-phosphate(2-) in the intracellular. (1S,2R)-1-C-(indol-3-yl)glycerol 3-phosphate D-glyceraldehyde-3-phosphate-lyase (EC 4.1.2.8, 4.2.1.20), encoded by Mspyr1_29420.